Carbon fixation in photosynthetic organisms - Chlamydia trachomatis A/5291
KEGG pathway ctrx00710
Organism: Chlamydia trachomatis A/5291 (Prokaryotes > Bacteria > Chlamydiota > Chlamydia)
The steps and any description are KEGG's general ones. This genome's genes are matched to them by orthology.
Class: Metabolism > Energy metabolism

[Reductive pentose phosphate cycle (Calvin cycle) (module M00165, partly present)]
1. CO2 + D-Ribulose 1,5-bisphosphate => 3-Phospho-D-glycerate. Reaction R00024. No gene is listed for this step.
2. 3-Phospho-D-glycerate => 3-Phospho-D-glyceroyl phosphate. ATP + 3-Phospho-D-glycerate <=> ADP + 3-Phospho-D-glyceroyl phosphate (R01512, EC 2.7.2.3). Catalysed by phosphoglycerate kinase: A5291_00745.
3. 3-Phospho-D-glyceroyl phosphate => D-Glyceraldehyde 3-phosphate. D-Glyceraldehyde 3-phosphate + Orthophosphate + NAD+ <=> 3-Phospho-D-glyceroyl phosphate + NADH + H+ (R01061, EC 1.2.1.12). Catalysed by glyceraldehyde 3-phosphate dehydrogenase (phosphorylating): A5291_00545.
4. D-Glyceraldehyde 3-phosphate <=> Glycerone phosphate (R01015, EC 5.3.1.1). Catalysed by triosephosphate isomerase (TIM): A5291_00348.
5. D-Glyceraldehyde 3-phosphate + Glycerone phosphate => D-Fructose 1,6-bisphosphate. D-Fructose 1,6-bisphosphate <=> Glycerone phosphate + D-Glyceraldehyde 3-phosphate (R01068, EC 4.1.2.13). Catalysed by fructose-bisphosphate aldolase, class I: A5291_00229.
6. D-Fructose 1,6-bisphosphate => D-Fructose 6-phosphate. Reaction R00762. No gene is listed for this step.
7. D-Fructose 6-phosphate + D-Glyceraldehyde 3-phosphate <=> D-Erythrose 4-phosphate + D-Xylulose 5-phosphate (R01067, EC 2.2.1.1). Catalysed by transketolase: A5291_00810.
8. D-Erythrose 4-phosphate + Glycerone phosphate => Sedoheptulose 1,7-bisphosphate. Sedoheptulose 1,7-bisphosphate <=> Glycerone phosphate + D-Erythrose 4-phosphate (R01829, EC 4.1.2.13). Catalysed by fructose-bisphosphate aldolase, class I: A5291_00229.
9. From the product of step 7: D-Erythrose 4-phosphate + D-Fructose 6-phosphate => Sedoheptulose 7-phosphate + D-Glyceraldehyde 3-phosphate. Sedoheptulose 7-phosphate + D-Glyceraldehyde 3-phosphate <=> D-Erythrose 4-phosphate + D-Fructose 6-phosphate (R08575, EC 2.2.1.2). Catalysed by transaldolase: A5291_00329.
10. From the product of step 8: Sedoheptulose 1,7-bisphosphate => Sedoheptulose 7-phosphate. Reaction R01845. No gene is listed for this step.
11. Sedoheptulose 7-phosphate + D-Glyceraldehyde 3-phosphate <=> D-Ribose 5-phosphate + D-Xylulose 5-phosphate (R01641, EC 2.2.1.1). Catalysed by transketolase: A5291_00810.
12. D-Ribose 5-phosphate <=> D-Ribulose 5-phosphate (R01056, EC 5.3.1.6). Catalysed by ribose 5-phosphate isomerase A: A5291_00227.
13. From the product of step 11: D-Xylulose 5-phosphate => D-Ribulose 5-phosphate. D-Ribulose 5-phosphate <=> D-Xylulose 5-phosphate (R01529, EC 5.1.3.1). Catalysed by ribulose-phosphate 3-epimerase: A5291_00124.
14. D-Ribulose 5-phosphate => D-Ribulose 1,5-bisphosphate. Reaction R01523. No gene is listed for this step.

[Further reactions]
  Oxaloacetate => (S)-Malate. (S)-Malate + NAD+ <=> Oxaloacetate + NADH + H+ (R00342, EC 1.1.1.37). Catalysed by malate dehydrogenase: A5291_00402.
